Cardiolipin Biosynthesis CL(16:0/16:0/18:1(9Z)/20:0) (PW012452)

Organism: Saccharomyces cerevisiae S288C
Source: YMDB

Proteins
Probable 1-acyl-sn-glycerol-3-phosphate acyltransferase (SLC1, YDL052C, P33333); Glycerol-3-phosphate O-acyltransferase 1 (GPT1, YBL011W, P32784); Glycerol-3-phosphate O-acyltransferase 2 (GPT2, YKR067W, P36148); Lysophospholipid acyltransferase (ALE1, YOR175C, Q08548); CDP-diacylglycerol--glycerol-3-phosphate 3-phosphatidyltransferase (PGS1, YCL004W, P25578); Phosphatidate cytidylyltransferase (CDS1, YBR029C, P38221); Cardiolipin synthase (CRD1, YDL142C, Q07560); Lipase 5 (TGL5, YOR081C, Q12043); Lipase 4 (TGL4, YKR089C, P36165); Phosphatidylglycerophosphatase GEP4, mitochondrial (GEP4, YHR100C, P38812); Taz1p (N1NWI7); Cld1p (N1P9W4); Mitochondrial distribution and morphology protein 35 (MDM35, YKL053C-A, O60200); Mitochondrial distribution and morphology protein 10 (MDM10, YAL010C, P18409); Maintenance of mitochondrial morphology protein 1 (MMM1, YLL006W, P41800); Mitochondrial distribution and morphology protein 34 (MDM34, YGL219C, P53083); Phosphatidate cytidylyltransferase, mitochondrial (TAM41, YGR046W, P53230); Protein UPS1, mitochondrial (UPS1, YLR193C, Q05776); Lysophosphatidic acid:oleoyl-CoA acyltransferase 1 (LOA1, YPR139C, Q06508); Mitochondrial distribution and morphology protein 12 (MDM12, YOL009C, Q92328)

Metabolites
Coenzyme A; Glycerol 3-phosphate; Pyrophosphate; LPA(16:0/0:0); Cytidine triphosphate; Palmityl-CoA; Dihydroxyacetone phosphate; Cytidine monophosphate; NADPH; NADP; hexadec-2-enoyl-CoA; palmitoyl-CoA; hydron; water; phosphate; PA(16:0/16:0); PA(16:0/16:1(9Z)); CL(16:0/16:0/18:1(9Z)/20:0); 1-MLCL(0:0/16:0/16:0/16:0); 2-MLCL(16:0/16:0/16:0/0:0); CDP-DG(16:0/16:0); CDP-DG(18:1(9Z)/20:0); PGP(16:0/16:0); PG(16:0/16:0); Glycerone phosphate

Reactions of these enzymes among the pathway's metabolites
1. PA(16:0/16:0) + hydron + Cytidine triphosphate => Pyrophosphate + CDP-DG(16:0/16:0); enzyme: Phosphatidate cytidylyltransferase (CDS1), Phosphatidate cytidylyltransferase, mitochondrial (TAM41)
2. CDP-DG(16:0/16:0) + Glycerol 3-phosphate => PGP(16:0/16:0) + hydron + Cytidine monophosphate; enzyme: CDP-diacylglycerol--glycerol-3-phosphate 3-phosphatidyltransferase (PGS1)
3. PGP(16:0/16:0) + water => phosphate + PG(16:0/16:0); enzyme: Phosphatidylglycerophosphatase GEP4, mitochondrial (GEP4)
4. PG(16:0/16:0) + CDP-DG(18:1(9Z)/20:0) => Cytidine monophosphate + Hydrogen Ion + CL(16:0/16:0/18:1(9Z)/20:0); enzyme: Cardiolipin synthase (CRD1)
5. CL(16:0/16:0/18:1(9Z)/20:0) => 1-MLCL(0:0/16:0/16:0/16:0); enzyme: Cld1p (N1P9W4)
6. 2-MLCL(16:0/16:0/16:0/0:0) => CL(16:0/16:0/18:1(9Z)/20:0); enzyme: Taz1p (N1NWI7)